A KEGG organism pathway
Organism: Aeromonas encheleia (Prokaryotes > Bacteria > other Gammaproteobacteria > Aeromonas)
Genes are placed on KEGG's reference pathway by orthology. The organism may not use every step.

[Reaction sequence 1]
1) Nitrate => Nitrite. Nitrite + Acceptor + H2O <=> Nitrate + Reduced acceptor (R00798, EC 1.7.99.-). Catalysed by assimilatory nitrate reductase catalytic subunit: narB (NCTC12917_00921); nitrate reductase (cytochrome): napA (NCTC12917_01444); nitrate reductase (cytochrome), electron transfer subunit: napB (NCTC12917_01447). Alternatively: 2 Ferrocytochrome + Nitrate <=> 2 Ferricytochrome + Nitrite + H2O (R03071, EC 1.9.6.1). Catalysed by nitrate reductase (cytochrome): napA.
2) Nitrite => Ammonia. Ammonia + 3 NAD+ + 2 H2O <=> Nitrite + 3 NADH + 3 H+ (R00787, EC 1.7.1.15). Catalysed by nitrite reductase (NADH) large subunit: nirB-2 (NCTC12917_00157), nirB-1 (NCTC12917_00927); nitrite reductase (NADH) small subunit: nirD_1 (NCTC12917_00156), nirD_2 (NCTC12917_00928). Alternatively: Ammonia + 2 H2O + 6 Ferricytochrome c <=> Nitrite + 6 Ferrocytochrome c + 6 H+ (R05712, EC 1.7.2.2). Catalysed by nitrite reductase (cytochrome c-552): nrfA (NCTC12917_02305).

Name of this pathway: Nitrogen cycle - Aeromonas encheleia
KEGG pathway ael01310
Class: Pathway map

[Modules complete in this genome]
- Dissimilatory nitrate reduction, nitrate => ammonia (M00530)
